One subsystem of AGORA2 Campylobacter concisus 13826, a genome-scale metabolic model of Campylobacter concisus 13826, version 2.01: 3 reactions and 2 genes.

1. 6, 7-Dihydropteridine Reductase, EC 1.5.1.34
   6,7-dihydrobiopterin + H+ + NADH → NAD+ + 5,6,7,8-tetrahydrobiopterin  (cytosol)
   Genes: 6666666.58931.peg.1801

2. GTP Cyclohydrolase I, EC 3.5.4.16
   GTP + H2O → 7,8-dihydroneopterin 3-triphosphate(4-) + Formate + H+  (cytosol)
   Genes: 360104.9.112_1.peg

3. NADPH:6, 7-Dihydropteridine Oxidoreductase Ec:1.5.1.34
   6,7-dihydrobiopterin + H+ + NADPH → NADP+ + 5,6,7,8-tetrahydrobiopterin  (cytosol)
   Genes: 6666666.58931.peg.1801

Subsystem: Tetrahydrobiopterin metabolism